A KEGG organism pathway
Organism: Flavobacterium psychrophilum V4-24 (Prokaryotes > Bacteria > Bacteroidota > Flavobacterium)
Genes are placed on KEGG's reference pathway by orthology. The organism may not use every step.
Only part of this genome's gene assignments is listed here. (part 1 of 5)

## Reaction sequence 1
Step 1: Acetyl-[acyl-carrier protein] + Malonyl-[acyl-carrier protein] <=> Acetoacetyl-[acp]. Acetyl-[acyl-carrier protein] + Malonyl-[acyl-carrier protein] <=> Acetoacetyl-[acp] + CO2 + Acyl-carrier protein (R04355, EC 2.3.1.179, 2.3.1.41). Catalysed by 3-oxoacyl-[acyl-carrier-protein] synthase I: IA04_11100, IA04_11175; 3-oxoacyl-[acyl-carrier-protein] synthase II: IA04_00895, IA04_11080.
Step 2: Acetoacetyl-[acp] <=> (3R)-3-Hydroxybutanoyl-[acyl-carrier protein]. (3R)-3-Hydroxybutanoyl-[acyl-carrier protein] + NADP+ <=> Acetoacetyl-[acp] + NADPH + H+ (R04533, EC 1.1.1.100). Catalysed by 3-oxoacyl-[acyl-carrier protein] reductase: IA04_04445, IA04_11180.
Step 3: (3R)-3-Hydroxybutanoyl-[acyl-carrier protein] <=> But-2-enoyl-[acyl-carrier protein]. (3R)-3-Hydroxybutanoyl-[acyl-carrier protein] <=> But-2-enoyl-[acyl-carrier protein] + H2O (R04428, EC 4.2.1.59). Catalysed by 3-hydroxyacyl-[acyl-carrier-protein] dehydratase: IA04_11050; UDP-3-O-[3-hydroxymyristoyl] N-acetylglucosamine deacetylase / 3-hydroxyacyl-[acyl-carrier-protein] dehydratase: IA04_04505.
Step 4: But-2-enoyl-[acyl-carrier protein] <=> Butyryl-[acp]. Butyryl-[acp] + NAD+ <=> But-2-enoyl-[acyl-carrier protein] + NADH + H+ (R04429, EC 1.3.1.9). Catalysed by enoyl-[acyl-carrier protein] reductase / trans-2-enoyl-CoA reductase (NAD+): IA04_08915; enoyl-[acyl-carrier protein] reductase II: IA04_08485.
Step 5: Butyryl-[acp] + Malonyl-[acyl-carrier protein] <=> 3-Oxohexanoyl-[acp]. Butyryl-[acp] + Malonyl-[acyl-carrier protein] <=> 3-Oxohexanoyl-[acp] + CO2 + Acyl-carrier protein (R04952, EC 2.3.1.179, 2.3.1.41). Catalysed by 3-oxoacyl-[acyl-carrier-protein] synthase I: IA04_11100, IA04_11175; 3-oxoacyl-[acyl-carrier-protein] synthase II: IA04_00895, IA04_11080.
Step 6: 3-Oxohexanoyl-[acp] <=> (3R)-3-Hydroxyhexanoyl-[acyl-carrier protein]. (3R)-3-Hydroxyhexanoyl-[acyl-carrier protein] + NADP+ <=> 3-Oxohexanoyl-[acp] + NADPH + H+ (R04953, EC 1.1.1.100). Catalysed by 3-oxoacyl-[acyl-carrier protein] reductase: IA04_04445, IA04_11180.
Step 7: (3R)-3-Hydroxyhexanoyl-[acyl-carrier protein] <=> trans-Hex-2-enoyl-[acp]. (3R)-3-Hydroxyhexanoyl-[acyl-carrier protein] <=> trans-Hex-2-enoyl-[acp] + H2O (R04954, EC 4.2.1.59). Catalysed by 3-hydroxyacyl-[acyl-carrier-protein] dehydratase: IA04_11050; UDP-3-O-[3-hydroxymyristoyl] N-acetylglucosamine deacetylase / 3-hydroxyacyl-[acyl-carrier-protein] dehydratase: IA04_04505.
Step 8: trans-Hex-2-enoyl-[acp] <=> Hexanoyl-[acp]. Hexanoyl-[acp] + NAD+ <=> trans-Hex-2-enoyl-[acp] + NADH + H+ (R04955, EC 1.3.1.9). Catalysed by enoyl-[acyl-carrier protein] reductase / trans-2-enoyl-CoA reductase (NAD+): IA04_08915; enoyl-[acyl-carrier protein] reductase II: IA04_08485.
Step 9: Hexanoyl-[acp] + Malonyl-[acyl-carrier protein] <=> 3-Oxooctanoyl-[acp]. Hexanoyl-[acp] + Malonyl-[acyl-carrier protein] <=> 3-Oxooctanoyl-[acp] + CO2 + Acyl-carrier protein (R04957, EC 2.3.1.179, 2.3.1.41). Catalysed by 3-oxoacyl-[acyl-carrier-protein] synthase I: IA04_11100, IA04_11175; 3-oxoacyl-[acyl-carrier-protein] synthase II: IA04_00895, IA04_11080.
Step 10: 3-Oxooctanoyl-[acp] <=> (3R)-3-Hydroxyoctanoyl-[acyl-carrier protein]. (3R)-3-Hydroxyoctanoyl-[acyl-carrier protein] + NADP+ <=> 3-Oxooctanoyl-[acp] + NADPH + H+ (R04536, EC 1.1.1.100). Catalysed by 3-oxoacyl-[acyl-carrier protein] reductase: IA04_04445, IA04_11180.
Step 11: (3R)-3-Hydroxyoctanoyl-[acyl-carrier protein] <=> trans-Oct-2-enoyl-[acp]. (3R)-3-Hydroxyoctanoyl-[acyl-carrier protein] <=> trans-Oct-2-enoyl-[acp] + H2O (R04537, EC 4.2.1.59). Catalysed by 3-hydroxyacyl-[acyl-carrier-protein] dehydratase: IA04_11050; UDP-3-O-[3-hydroxymyristoyl] N-acetylglucosamine deacetylase / 3-hydroxyacyl-[acyl-carrier-protein] dehydratase: IA04_04505.
Step 12: trans-Oct-2-enoyl-[acp] <=> Octanoyl-[acp]. Octanoyl-[acp] + NAD+ <=> trans-Oct-2-enoyl-[acp] + NADH + H+ (R04958, EC 1.3.1.9). Catalysed by enoyl-[acyl-carrier protein] reductase / trans-2-enoyl-CoA reductase (NAD+): IA04_08915; enoyl-[acyl-carrier protein] reductase II: IA04_08485.
Step 13: Octanoyl-[acp] + Malonyl-[acyl-carrier protein] <=> 3-Oxodecanoyl-[acp]. Octanoyl-[acp] + Malonyl-[acyl-carrier protein] <=> 3-Oxodecanoyl-[acp] + CO2 + Acyl-carrier protein (R04960, EC 2.3.1.179, 2.3.1.41). Catalysed by 3-oxoacyl-[acyl-carrier-protein] synthase I: IA04_11100, IA04_11175; 3-oxoacyl-[acyl-carrier-protein] synthase II: IA04_00895, IA04_11080.
Step 14: 3-Oxodecanoyl-[acp] <=> (3R)-3-Hydroxydecanoyl-[acyl-carrier protein]. (3R)-3-Hydroxydecanoyl-[acyl-carrier protein] + NADP+ <=> 3-Oxodecanoyl-[acp] + NADPH (R04534, EC 1.1.1.100). Catalysed by 3-oxoacyl-[acyl-carrier protein] reductase: IA04_04445, IA04_11180.
Step 15: (3R)-3-Hydroxydecanoyl-[acyl-carrier protein] <=> trans-Dec-2-enoyl-[acp]. (3R)-3-Hydroxydecanoyl-[acyl-carrier protein] <=> trans-Dec-2-enoyl-[acp] + H2O (R04535, EC 4.2.1.59). Catalysed by 3-hydroxyacyl-[acyl-carrier-protein] dehydratase: IA04_11050; UDP-3-O-[3-hydroxymyristoyl] N-acetylglucosamine deacetylase / 3-hydroxyacyl-[acyl-carrier-protein] dehydratase: IA04_04505.
Step 16: trans-Dec-2-enoyl-[acp] <=> Decanoyl-[acp]. Decanoyl-[acp] + NAD+ <=> trans-Dec-2-enoyl-[acp] + NADH + H+ (R04961, EC 1.3.1.9). Catalysed by enoyl-[acyl-carrier protein] reductase / trans-2-enoyl-CoA reductase (NAD+): IA04_08915; enoyl-[acyl-carrier protein] reductase II: IA04_08485.
Step 17: Decanoyl-[acp] + Malonyl-[acyl-carrier protein] <=> 3-Oxododecanoyl-[acp]. Decanoyl-[acp] + Malonyl-[acyl-carrier protein] <=> 3-Oxododecanoyl-[acp] + CO2 + Acyl-carrier protein (R04963, EC 2.3.1.179, 2.3.1.41). Catalysed by 3-oxoacyl-[acyl-carrier-protein] synthase I: IA04_11100, IA04_11175; 3-oxoacyl-[acyl-carrier-protein] synthase II: IA04_00895, IA04_11080.
Step 18: 3-Oxododecanoyl-[acp] <=> (3R)-3-Hydroxydodecanoyl-[acyl-carrier protein]. (3R)-3-Hydroxydodecanoyl-[acyl-carrier protein] + NADP+ <=> 3-Oxododecanoyl-[acp] + NADPH + H+ (R04964, EC 1.1.1.100). Catalysed by 3-oxoacyl-[acyl-carrier protein] reductase: IA04_04445, IA04_11180.
Step 19: (3R)-3-Hydroxydodecanoyl-[acyl-carrier protein] <=> trans-Dodec-2-enoyl-[acp]. (3R)-3-Hydroxydodecanoyl-[acyl-carrier protein] <=> trans-Dodec-2-enoyl-[acp] + H2O (R04965, EC 4.2.1.59). Catalysed by 3-hydroxyacyl-[acyl-carrier-protein] dehydratase: IA04_11050; UDP-3-O-[3-hydroxymyristoyl] N-acetylglucosamine deacetylase / 3-hydroxyacyl-[acyl-carrier-protein] dehydratase: IA04_04505.
Step 20: trans-Dodec-2-enoyl-[acp] <=> Dodecanoyl-[acyl-carrier protein]. Dodecanoyl-[acyl-carrier protein] + NAD+ <=> trans-Dodec-2-enoyl-[acp] + NADH + H+ (R04724, EC 1.3.1.9). Catalysed by enoyl-[acyl-carrier protein] reductase / trans-2-enoyl-CoA reductase (NAD+): IA04_08915; enoyl-[acyl-carrier protein] reductase II: IA04_08485.
Step 21: Dodecanoyl-[acyl-carrier protein] + Malonyl-[acyl-carrier protein] <=> 3-Oxotetradecanoyl-[acp]. Dodecanoyl-[acyl-carrier protein] + Malonyl-[acyl-carrier protein] <=> 3-Oxotetradecanoyl-[acp] + CO2 + Acyl-carrier protein (R04726, EC 2.3.1.179, 2.3.1.41). Catalysed by 3-oxoacyl-[acyl-carrier-protein] synthase I: IA04_11100, IA04_11175; 3-oxoacyl-[acyl-carrier-protein] synthase II: IA04_00895, IA04_11080.
Step 22: 3-Oxotetradecanoyl-[acp] <=> (3R)-3-Hydroxytetradecanoyl-[acyl-carrier protein]. (3R)-3-Hydroxytetradecanoyl-[acyl-carrier protein] + NADP+ <=> 3-Oxotetradecanoyl-[acp] + NADPH + H+ (R04566, EC 1.1.1.100). Catalysed by 3-oxoacyl-[acyl-carrier protein] reductase: IA04_04445, IA04_11180.
Step 23: (3R)-3-Hydroxytetradecanoyl-[acyl-carrier protein] <=> trans-Tetradec-2-enoyl-[acp]. (3R)-3-Hydroxytetradecanoyl-[acyl-carrier protein] <=> trans-Tetradec-2-enoyl-[acp] + H2O (R04568, EC 4.2.1.59). Catalysed by 3-hydroxyacyl-[acyl-carrier-protein] dehydratase: IA04_11050; UDP-3-O-[3-hydroxymyristoyl] N-acetylglucosamine deacetylase / 3-hydroxyacyl-[acyl-carrier-protein] dehydratase: IA04_04505.
Step 24: trans-Tetradec-2-enoyl-[acp] <=> Tetradecanoyl-[acp]. Tetradecanoyl-[acp] + NAD+ <=> trans-Tetradec-2-enoyl-[acp] + NADH + H+ (R04966, EC 1.3.1.9). Catalysed by enoyl-[acyl-carrier protein] reductase / trans-2-enoyl-CoA reductase (NAD+): IA04_08915; enoyl-[acyl-carrier protein] reductase II: IA04_08485.
Step 25: Tetradecanoyl-[acp] + Malonyl-[acyl-carrier protein] <=> 3-Oxohexadecanoyl-[acp]. Tetradecanoyl-[acp] + Malonyl-[acyl-carrier protein] <=> 3-Oxohexadecanoyl-[acp] + CO2 + Acyl-carrier protein (R04968, EC 2.3.1.179, 2.3.1.41). Catalysed by 3-oxoacyl-[acyl-carrier-protein] synthase I: IA04_11100, IA04_11175; 3-oxoacyl-[acyl-carrier-protein] synthase II: IA04_00895, IA04_11080.
Step 26: 3-Oxohexadecanoyl-[acp] <=> (3R)-3-Hydroxypalmitoyl-[acyl-carrier protein]. (3R)-3-Hydroxypalmitoyl-[acyl-carrier protein] + NADP+ <=> 3-Oxohexadecanoyl-[acp] + NADPH + H+ (R04543, EC 1.1.1.100). Catalysed by 3-oxoacyl-[acyl-carrier protein] reductase: IA04_04445, IA04_11180.
Step 27: (3R)-3-Hydroxypalmitoyl-[acyl-carrier protein] <=> trans-Hexadec-2-enoyl-[acp]. (3R)-3-Hydroxypalmitoyl-[acyl-carrier protein] <=> trans-Hexadec-2-enoyl-[acp] + H2O (R04544, EC 4.2.1.59). Catalysed by 3-hydroxyacyl-[acyl-carrier-protein] dehydratase: IA04_11050; UDP-3-O-[3-hydroxymyristoyl] N-acetylglucosamine deacetylase / 3-hydroxyacyl-[acyl-carrier-protein] dehydratase: IA04_04505.
Step 28: trans-Hexadec-2-enoyl-[acp] <=> Hexadecanoyl-[acp]. Hexadecanoyl-[acp] + NAD+ <=> trans-Hexadec-2-enoyl-[acp] + NADH + H+ (R04969, EC 1.3.1.9). Catalysed by enoyl-[acyl-carrier protein] reductase / trans-2-enoyl-CoA reductase (NAD+): IA04_08915; enoyl-[acyl-carrier protein] reductase II: IA04_08485.

## Reaction sequence 2
Step 1: Acetyl-CoA + Oxaloacetate <=> Citrate. Citrate + CoA <=> Acetyl-CoA + H2O + Oxaloacetate (R00351, EC 2.3.3.1). Catalysed by citrate synthase: gltA (IA04_06180).
Step 2: Citrate <=> Isocitrate. Citrate <=> cis-Aconitate + H2O (R01325, EC 4.2.1.3). Catalysed by aconitate hydratase: IA04_05450. Then: Isocitrate <=> cis-Aconitate + H2O (R01900, EC 4.2.1.3). Catalysed by aconitate hydratase: IA04_05450. Alternatively: Citrate <=> Isocitrate (R01324, EC 4.2.1.3). Catalysed by aconitate hydratase: IA04_05450.
Step 3: Isocitrate <=> 2-Oxoglutarate. Isocitrate + NADP+ <=> Oxalosuccinate + NADPH + H+ (R01899, EC 1.1.1.42). Catalysed by isocitrate dehydrogenase: IA04_09065. Then: Oxalosuccinate <=> 2-Oxoglutarate + CO2 (R00268, EC 1.1.1.42). Catalysed by isocitrate dehydrogenase: IA04_09065. Alternatively: Isocitrate + NADP+ <=> 2-Oxoglutarate + CO2 + NADPH + H+ (R00267, EC 1.1.1.42). Catalysed by isocitrate dehydrogenase: IA04_09065.
Step 4: 2-Oxoglutarate + Enzyme N6-(lipoyl)lysine => [Dihydrolipoyllysine-residue succinyltransferase] S-succinyldihydrolipoyllysine. 2-Oxoglutarate + Thiamin diphosphate <=> 3-Carboxy-1-hydroxypropyl-ThPP + CO2 (R00621, EC 1.2.4.2). Catalysed by 2-oxoglutarate dehydrogenase E1 component: IA04_11830. Then: 3-Carboxy-1-hydroxypropyl-ThPP + Enzyme N6-(lipoyl)lysine <=> [Dihydrolipoyllysine-residue succinyltransferase] S-succinyldihydrolipoyllysine + Thiamin diphosphate (R03316, EC 1.2.4.2). Catalysed by 2-oxoglutarate dehydrogenase E1 component: IA04_11830. Alternatively: 2-Oxoglutarate + Enzyme N6-(lipoyl)lysine <=> [Dihydrolipoyllysine-residue succinyltransferase] S-succinyldihydrolipoyllysine + CO2 (R01700, EC 1.2.4.2). Catalysed by 2-oxoglutarate dehydrogenase E1 component: IA04_11830.
Step 5: [Dihydrolipoyllysine-residue succinyltransferase] S-succinyldihydrolipoyllysine => Succinyl-CoA + Enzyme N6-(dihydrolipoyl)lysine. Succinyl-CoA + Enzyme N6-(dihydrolipoyl)lysine <=> CoA + [Dihydrolipoyllysine-residue succinyltransferase] S-succinyldihydrolipoyllysine (R02570, EC 2.3.1.61). Catalysed by 2-oxoglutarate dehydrogenase E2 component (dihydrolipoamide succinyltransferase): IA04_02875, IA04_11835.
Step 6: Enzyme N6-(dihydrolipoyl)lysine <=> Enzyme N6-(lipoyl)lysine. Enzyme N6-(dihydrolipoyl)lysine + NAD+ <=> Enzyme N6-(lipoyl)lysine + NADH + H+ (R07618, EC 1.8.1.4). Catalysed by dihydrolipoyl dehydrogenase: IA04_03450, IA04_08350.
Step 7: Succinyl-CoA <=> Succinate. ATP + Succinate + CoA <=> ADP + Orthophosphate + Succinyl-CoA (R00405, EC 6.2.1.5). Catalysed by succinyl-CoA synthetase alpha subunit: IA04_04480; succinyl-CoA synthetase beta subunit: sucC (IA04_04165).
Step 8: Succinate <=> Fumarate. Quinone + Succinate <=> Hydroquinone + Fumarate (R02164, EC 1.3.5.1). Catalysed by succinate dehydrogenase flavoprotein subunit: sdhA (IA04_00410); succinate dehydrogenase iron-sulfur subunit: IA04_00420; succinate dehydrogenase cytochrome b subunit: IA04_00405.
Step 9: Fumarate <=> (S)-Malate. (S)-Malate <=> Fumarate + H2O (R01082, EC 4.2.1.2). Catalysed by fumarate hydratase, class II: fumC (IA04_07685).
Step 10: (S)-Malate <=> Oxaloacetate. (S)-Malate + NAD+ <=> Oxaloacetate + NADH + H+ (R00342, EC 1.1.1.37). Catalysed by malate dehydrogenase: IA04_02550. Alternatively: (S)-Malate + Quinone <=> Oxaloacetate + Hydroquinone (R00361, EC 1.1.5.4). Catalysed by malate dehydrogenase (quinone): IA04_08435.

## Reaction sequence 3
Step 1: 5-Phospho-alpha-D-ribose 1-diphosphate + L-Glutamine <=> 5-Phosphoribosylamine. 5-Phosphoribosylamine + Diphosphate + L-Glutamate <=> L-Glutamine + 5-Phospho-alpha-D-ribose 1-diphosphate + H2O (R01072, EC 2.4.2.14). Catalysed by amidophosphoribosyltransferase: IA04_00865.
Step 2: 5-Phosphoribosylamine <=> 5'-Phosphoribosylglycinamide. ATP + 5-Phosphoribosylamine + Glycine <=> ADP + Orthophosphate + 5'-Phosphoribosylglycinamide (R04144, EC 6.3.4.13). Catalysed by phosphoribosylamine---glycine ligase: IA04_12160.
Step 3: 5'-Phosphoribosylglycinamide <=> 5'-Phosphoribosyl-N-formylglycinamide. 10-Formyltetrahydrofolate + 5'-Phosphoribosylglycinamide <=> Tetrahydrofolate + 5'-Phosphoribosyl-N-formylglycinamide (R04325, EC 2.1.2.2). Catalysed by phosphoribosylglycinamide formyltransferase 1: IA04_00880. Alternatively: Formate + ATP + 5'-Phosphoribosylglycinamide <=> ADP + Orthophosphate + 5'-Phosphoribosyl-N-formylglycinamide (R06974, EC 6.3.1.21). Catalysed by phosphoribosylglycinamide formyltransferase 2: purT (IA04_01955).
Step 4: 5'-Phosphoribosyl-N-formylglycinamide <=> 2-(Formamido)-N1-(5'-phosphoribosyl)acetamidine. ATP + 5'-Phosphoribosyl-N-formylglycinamide + L-Glutamine + H2O <=> ADP + Orthophosphate + 2-(Formamido)-N1-(5'-phosphoribosyl)acetamidine + L-Glutamate (R04463, EC 6.3.5.3). Catalysed by phosphoribosylformylglycinamidine synthase: IA04_03395.
Step 5: 2-(Formamido)-N1-(5'-phosphoribosyl)acetamidine <=> Aminoimidazole ribotide. ATP + 2-(Formamido)-N1-(5'-phosphoribosyl)acetamidine <=> ADP + Orthophosphate + Aminoimidazole ribotide (R04208, EC 6.3.3.1). Catalysed by phosphoribosylformylglycinamidine cyclo-ligase: IA04_03340.
Step 6: Aminoimidazole ribotide <=> 5-Carboxyamino-1-(5-phospho-D-ribosyl)imidazole. ATP + Aminoimidazole ribotide + HCO3- <=> ADP + Orthophosphate + 5-Carboxyamino-1-(5-phospho-D-ribosyl)imidazole (R07404, EC 6.3.4.18). Catalysed by 5-(carboxyamino)imidazole ribonucleotide synthase: IA04_06460.
Step 7: 5-Carboxyamino-1-(5-phospho-D-ribosyl)imidazole <=> 1-(5-Phospho-D-ribosyl)-5-amino-4-imidazolecarboxylate (R07405, EC 5.4.99.18). Catalysed by 5-(carboxyamino)imidazole ribonucleotide mutase: IA04_06465.
Step 8: 1-(5-Phospho-D-ribosyl)-5-amino-4-imidazolecarboxylate <=> 1-(5'-Phosphoribosyl)-5-amino-4-(N-succinocarboxamide)-imidazole. ATP + 1-(5-Phospho-D-ribosyl)-5-amino-4-imidazolecarboxylate + L-Aspartate <=> ADP + Orthophosphate + 1-(5'-Phosphoribosyl)-5-amino-4-(N-succinocarboxamide)-imidazole (R04591, EC 6.3.2.6). Catalysed by phosphoribosylaminoimidazole-succinocarboxamide synthase: IA04_05020.
Step 9: 1-(5'-Phosphoribosyl)-5-amino-4-(N-succinocarboxamide)-imidazole <=> 1-(5'-Phosphoribosyl)-5-amino-4-imidazolecarboxamide. 1-(5'-Phosphoribosyl)-5-amino-4-(N-succinocarboxamide)-imidazole <=> Fumarate + 1-(5'-Phosphoribosyl)-5-amino-4-imidazolecarboxamide (R04559, EC 4.3.2.2). Catalysed by adenylosuccinate lyase: IA04_08695.
Step 10: 1-(5'-Phosphoribosyl)-5-amino-4-imidazolecarboxamide <=> 1-(5'-Phosphoribosyl)-5-formamido-4-imidazolecarboxamide. 10-Formyltetrahydrofolate + 1-(5'-Phosphoribosyl)-5-amino-4-imidazolecarboxamide <=> Tetrahydrofolate + 1-(5'-Phosphoribosyl)-5-formamido-4-imidazolecarboxamide (R04560, EC 2.1.2.3). Catalysed by phosphoribosylaminoimidazolecarboxamide formyltransferase / IMP cyclohydrolase: IA04_11870.
Step 11: 1-(5'-Phosphoribosyl)-5-formamido-4-imidazolecarboxamide <=> IMP. IMP + H2O <=> 1-(5'-Phosphoribosyl)-5-formamido-4-imidazolecarboxamide (R01127, EC 3.5.4.10). Catalysed by phosphoribosylaminoimidazolecarboxamide formyltransferase / IMP cyclohydrolase: IA04_11870.

## Reaction sequence 4
Step 1: Pyruvate <=> (S)-2-Acetolactate. (S)-2-Acetolactate + CO2 <=> 2 Pyruvate (R00226, EC 2.2.1.6). Catalysed by acetolactate synthase I/II/III large subunit: IA04_02150; acetolactate synthase I/III small subunit: IA04_02145.
Step 2: (S)-2-Acetolactate <=> 3-Hydroxy-3-methyl-2-oxobutanoic acid (R05071, EC 1.1.1.86). Catalysed by ketol-acid reductoisomerase: IA04_02140.
Step 3: 3-Hydroxy-3-methyl-2-oxobutanoic acid => (R)-2,3-Dihydroxy-3-methylbutanoate. (R)-2,3-Dihydroxy-3-methylbutanoate + NADP+ <=> 3-Hydroxy-3-methyl-2-oxobutanoic acid + NADPH + H+ (R04440, EC 1.1.1.86). Catalysed by ketol-acid reductoisomerase: IA04_02140.
Alternative to steps 2-3: (S)-2-Acetolactate => (R)-2,3-Dihydroxy-3-methylbutanoate. (R)-2,3-Dihydroxy-3-methylbutanoate + NADP+ <=> (S)-2-Acetolactate + NADPH + H+ (R04439, EC 1.1.1.86). Catalysed by ketol-acid reductoisomerase: IA04_02140.
Step 4: (R)-2,3-Dihydroxy-3-methylbutanoate <=> 3-Methyl-2-oxobutanoic acid. (R)-2,3-Dihydroxy-3-methylbutanoate <=> 3-Methyl-2-oxobutanoic acid + H2O (R04441, EC 4.2.1.9). Catalysed by dihydroxy-acid dehydratase: IA04_02155.
Step 5: 3-Methyl-2-oxobutanoic acid <=> L-Valine. L-Valine + 2-Oxoglutarate <=> 3-Methyl-2-oxobutanoic acid + L-Glutamate (R01214, EC 2.6.1.42). Catalysed by branched-chain amino acid aminotransferase: IA04_02160, IA04_08380, IA04_09795.
Step 6: New starting compound: 2-Oxobutanoate <=> (S)-2-Aceto-2-hydroxybutanoate. Pyruvate + 2-Oxobutanoate <=> (S)-2-Aceto-2-hydroxybutanoate + CO2 (R08648, EC 2.2.1.6). Catalysed by acetolactate synthase I/II/III large subunit: IA04_02150; acetolactate synthase I/III small subunit: IA04_02145.
Step 7: (S)-2-Aceto-2-hydroxybutanoate <=> (R)-3-Hydroxy-3-methyl-2-oxopentanoate (R05069, EC 1.1.1.86). Catalysed by ketol-acid reductoisomerase: IA04_02140.
Step 8: (R)-3-Hydroxy-3-methyl-2-oxopentanoate => (R)-2,3-Dihydroxy-3-methylpentanoate. (R)-2,3-Dihydroxy-3-methylpentanoate + NADP+ <=> (R)-3-Hydroxy-3-methyl-2-oxopentanoate + NADPH + H+ (R05068, EC 1.1.1.86). Catalysed by ketol-acid reductoisomerase: IA04_02140.
Step 9: (R)-2,3-Dihydroxy-3-methylpentanoate <=> (S)-3-Methyl-2-oxopentanoic acid. (R)-2,3-Dihydroxy-3-methylpentanoate <=> (S)-3-Methyl-2-oxopentanoic acid + H2O (R05070, EC 4.2.1.9). Catalysed by dihydroxy-acid dehydratase: IA04_02155.
Step 10: (S)-3-Methyl-2-oxopentanoic acid <=> L-Isoleucine. L-Isoleucine + 2-Oxoglutarate <=> (S)-3-Methyl-2-oxopentanoic acid + L-Glutamate (R02199, EC 2.6.1.42). Catalysed by branched-chain amino acid aminotransferase: IA04_02160, IA04_08380, IA04_09795.

## Reaction sequence 5
Step 1: 5-Phospho-alpha-D-ribose 1-diphosphate <=> 1-(5-Phospho-D-ribosyl)-ATP. 1-(5-Phospho-D-ribosyl)-ATP + Diphosphate <=> ATP + 5-Phospho-alpha-D-ribose 1-diphosphate (R01071, EC 2.4.2.17). Catalysed by ATP phosphoribosyltransferase: IA04_04425.
Step 2: 1-(5-Phospho-D-ribosyl)-ATP <=> Phosphoribosyl-AMP. 1-(5-Phospho-D-ribosyl)-ATP + H2O <=> Phosphoribosyl-AMP + Diphosphate (R04035, EC 3.6.1.31). Catalysed by phosphoribosyl-AMP cyclohydrolase / phosphoribosyl-ATP pyrophosphohydrolase: IA04_04390.
Step 3: Phosphoribosyl-AMP <=> 5-(5-Phospho-D-ribosylaminoformimino)-1-(5-phosphoribosyl)-imidazole-4-carboxamide. Phosphoribosyl-AMP + H2O <=> 5-(5-Phospho-D-ribosylaminoformimino)-1-(5-phosphoribosyl)-imidazole-4-carboxamide (R04037, EC 3.5.4.19). Catalysed by phosphoribosyl-AMP cyclohydrolase / phosphoribosyl-ATP pyrophosphohydrolase: IA04_04390.
Step 4: 5-(5-Phospho-D-ribosylaminoformimino)-1-(5-phosphoribosyl)-imidazole-4-carboxamide <=> N-(5'-Phospho-D-1'-ribulosylformimino)-5-amino-1-(5''-phospho-D-ribosyl)-4-imidazolecarboxamide (R04640, EC 5.3.1.16). Catalysed by phosphoribosylformimino-5-aminoimidazole carboxamide ribotide isomerase: IA04_04400.
Step 5: N-(5'-Phospho-D-1'-ribulosylformimino)-5-amino-1-(5''-phospho-D-ribosyl)-4-imidazolecarboxamide <=> D-erythro-1-(Imidazol-4-yl)glycerol 3-phosphate. N-(5'-Phospho-D-1'-ribulosylformimino)-5-amino-1-(5''-phospho-D-ribosyl)-4-imidazolecarboxamide + L-Glutamine <=> D-erythro-1-(Imidazol-4-yl)glycerol 3-phosphate + 1-(5'-Phosphoribosyl)-5-amino-4-imidazolecarboxamide + L-Glutamate (R04558, EC 4.3.2.10). Catalysed by imidazole glycerol-phosphate synthase subunit HisF: IA04_04395; imidazole glycerol-phosphate synthase subunit HisH: IA04_04405.
Step 6: D-erythro-1-(Imidazol-4-yl)glycerol 3-phosphate <=> 3-(Imidazol-4-yl)-2-oxopropyl phosphate. D-erythro-1-(Imidazol-4-yl)glycerol 3-phosphate <=> 3-(Imidazol-4-yl)-2-oxopropyl phosphate + H2O (R03457, EC 4.2.1.19). Catalysed by imidazoleglycerol-phosphate dehydratase / histidinol-phosphatase: IA04_04410.
Step 7: 3-(Imidazol-4-yl)-2-oxopropyl phosphate <=> L-Histidinol phosphate. L-Histidinol phosphate + 2-Oxoglutarate <=> 3-(Imidazol-4-yl)-2-oxopropyl phosphate + L-Glutamate (R03243, EC 2.6.1.9). Catalysed by histidinol-phosphate aminotransferase: IA04_04415.
Step 8: L-Histidinol phosphate <=> L-Histidinol. L-Histidinol phosphate + H2O <=> L-Histidinol + Orthophosphate (R03013, EC 3.1.3.15). Catalysed by imidazoleglycerol-phosphate dehydratase / histidinol-phosphatase: IA04_04410.
Step 9: L-Histidinol <=> L-Histidinal. L-Histidinol + NAD+ <=> L-Histidinal + NADH + H+ (R03012, EC 1.1.1.23). Catalysed by histidinol dehydrogenase: IA04_04420.
Step 10: L-Histidinal <=> L-Histidine. L-Histidinal + H2O + NAD+ <=> L-Histidine + NADH + H+ (R01163, EC 1.1.1.23). Catalysed by histidinol dehydrogenase: IA04_04420.

## Reaction sequence 6 (genes listed for only part of it)
Step 1: L-Glutamate <=> L-Glutamyl-tRNA(Glu). tRNA(Glu) + L-Glutamate + ATP <=> L-Glutamyl-tRNA(Glu) + Diphosphate + AMP (R05578, EC 6.1.1.17). Catalysed by glutamyl-tRNA synthetase: IA04_12300.
Step 2: L-Glutamyl-tRNA(Glu) <=> (S)-4-Amino-5-oxopentanoate. L-Glutamyl-tRNA(Glu) + NADPH + H+ <=> (S)-4-Amino-5-oxopentanoate + tRNA(Glu) + NADP+ (R04109, EC 1.2.1.70). Catalysed by glutamyl-tRNA reductase: IA04_00155.
Step 3: (S)-4-Amino-5-oxopentanoate <=> 5-Aminolevulinate. 5-Aminolevulinate <=> (S)-4-Amino-5-oxopentanoate (R02272, EC 5.4.3.8). Catalysed by glutamate-1-semialdehyde 2,1-aminomutase: IA04_05655.
Step 4: 5-Aminolevulinate <=> Porphobilinogen. 2 5-Aminolevulinate <=> Porphobilinogen + 2 H2O (R00036, EC 4.2.1.24). Catalysed by porphobilinogen synthase: IA04_00110.
Step 5: Porphobilinogen <=> Hydroxymethylbilane. 4 Porphobilinogen + H2O <=> Hydroxymethylbilane + 4 Ammonia (R00084, EC 2.5.1.61). Catalysed by hydroxymethylbilane synthase: IA04_00150.
Step 6: Hydroxymethylbilane <=> Uroporphyrinogen III. Hydroxymethylbilane <=> Uroporphyrinogen III + H2O (R03165, EC 4.2.1.75). Catalysed by uroporphyrinogen-III synthase: IA04_00145, IA04_00795.
Step 7: Uroporphyrinogen III <=> Coproporphyrinogen III. Uroporphyrinogen III <=> Coproporphyrinogen III + 4 CO2 (R03197, EC 4.1.1.37). Catalysed by uroporphyrinogen decarboxylase: hemE (IA04_00140).
Step 8: Coproporphyrinogen III <=> Protoporphyrinogen IX. Coproporphyrinogen III + Oxygen <=> Protoporphyrinogen IX + 2 CO2 + 2 H2O (R03220, EC 1.3.3.3). Catalysed by coproporphyrinogen III oxidase: IA04_00120. Alternatively: Coproporphyrinogen III + 2 S-Adenosyl-L-methionine <=> Protoporphyrinogen IX + 2 CO2 + 2 L-Methionine + 2 5'-Deoxyadenosine (R06895, EC 1.3.98.3). Catalysed by oxygen-independent coproporphyrinogen III oxidase: IA04_05445.
Step 9: Protoporphyrinogen IX <=> Protoporphyrin. Reaction R03222 or R09489 or R12605.
Step 10: Protoporphyrin <=> Heme. Protoporphyrin + Fe2+ <=> Heme + 2 H+ (R00310, EC 4.98.1.1). Catalysed by protoporphyrin/coproporphyrin ferrochelatase: IA04_00165.

## Reaction sequence 7
Step 1: ADP <=> dADP. dADP + Thioredoxin disulfide + H2O <=> Thioredoxin + ADP (R02017, EC 1.17.4.1). Catalysed by ribonucleoside-diphosphate reductase alpha chain: IA04_02195; ribonucleoside-diphosphate reductase beta chain: IA04_02200.
Step 2: dADP <=> dATP. ATP + dADP <=> ADP + dATP (R01137, EC 2.7.4.6). Catalysed by nucleoside-diphosphate kinase: IA04_06665.
Step 3: New starting compound: GDP <=> dGDP. dGDP + Thioredoxin disulfide + H2O <=> GDP + Thioredoxin (R02019, EC 1.17.4.1). Catalysed by ribonucleoside-diphosphate reductase alpha chain: IA04_02195; ribonucleoside-diphosphate reductase beta chain: IA04_02200.
Step 4: dGDP <=> dGTP. ATP + dGDP <=> ADP + dGTP (R01857, EC 2.7.4.6). Catalysed by nucleoside-diphosphate kinase: IA04_06665.
Step 5: New starting compound: CDP <=> dCDP. dCDP + Thioredoxin disulfide + H2O <=> Thioredoxin + CDP (R02024, EC 1.17.4.1). Catalysed by ribonucleoside-diphosphate reductase alpha chain: IA04_02195; ribonucleoside-diphosphate reductase beta chain: IA04_02200.
Step 6: dCDP <=> dCTP. ATP + dCDP <=> ADP + dCTP (R02326, EC 2.7.4.6). Catalysed by nucleoside-diphosphate kinase: IA04_06665.
Step 7: New starting compound: UDP <=> dUDP. dUDP + Thioredoxin disulfide + H2O <=> Thioredoxin + UDP (R02018, EC 1.17.4.1). Catalysed by ribonucleoside-diphosphate reductase alpha chain: IA04_02195; ribonucleoside-diphosphate reductase beta chain: IA04_02200.
Step 8: dUDP <=> dUTP. ATP + dUDP <=> ADP + dUTP (R02331, EC 2.7.4.6). Catalysed by nucleoside-diphosphate kinase: IA04_06665.

## Reaction sequence 8
Step 1: Oxaloacetate <=> Phosphoenolpyruvate. ATP + Oxaloacetate <=> ADP + Phosphoenolpyruvate + CO2 (R00341, EC 4.1.1.49). Catalysed by phosphoenolpyruvate carboxykinase (ATP): IA04_11665.
Step 2: Phosphoenolpyruvate <=> 2-Phospho-D-glycerate. 2-Phospho-D-glycerate <=> Phosphoenolpyruvate + H2O (R00658, EC 4.2.1.11). Catalysed by enolase 1/2/3: eno (IA04_06190).
Step 3: 2-Phospho-D-glycerate <=> 3-Phospho-D-glycerate (R01518, EC 5.4.2.12). Catalysed by 2,3-bisphosphoglycerate-independent phosphoglycerate mutase: IA04_10465.
Step 4: 3-Phospho-D-glycerate <=> 3-Phospho-D-glyceroyl phosphate. ATP + 3-Phospho-D-glycerate <=> ADP + 3-Phospho-D-glyceroyl phosphate (R01512, EC 2.7.2.3). Catalysed by phosphoglycerate kinase: pgk (IA04_00020).
Step 5: 3-Phospho-D-glyceroyl phosphate <=> D-Glyceraldehyde 3-phosphate. D-Glyceraldehyde 3-phosphate + Orthophosphate + NAD+ <=> 3-Phospho-D-glyceroyl phosphate + NADH + H+ (R01061, EC 1.2.1.12). Catalysed by glyceraldehyde 3-phosphate dehydrogenase (phosphorylating): IA04_05725, IA04_06975, IA04_07720.
Step 6: D-Glyceraldehyde 3-phosphate <=> Glycerone phosphate (R01015, EC 5.3.1.1). Catalysed by triosephosphate isomerase (TIM): IA04_06770.
Step 7: Glycerone phosphate + D-Glyceraldehyde 3-phosphate <=> D-Fructose 1,6-bisphosphate. D-Fructose 1,6-bisphosphate <=> Glycerone phosphate + D-Glyceraldehyde 3-phosphate (R01068, EC 4.1.2.13). Catalysed by fructose-bisphosphate aldolase, class II: IA04_01500.
Step 8: D-Fructose 1,6-bisphosphate <=> D-Fructose 6-phosphate. D-Fructose 1,6-bisphosphate + H2O <=> D-Fructose 6-phosphate + Orthophosphate (R00762, EC 3.1.3.11). Catalysed by fructose-1,6-bisphosphatase I: IA04_01365.

## Reaction sequence 9
Step 1: Chorismate <=> Anthranilate. Chorismate + Ammonia <=> Anthranilate + Pyruvate + H2O (R00985, EC 4.1.3.27). Catalysed by anthranilate synthase component I: IA04_02475; anthranilate synthase component II: IA04_02470. Alternatively: Chorismate + L-Glutamine <=> Anthranilate + Pyruvate + L-Glutamate (R00986, EC 4.1.3.27). Catalysed by anthranilate synthase component I: IA04_02475; anthranilate synthase component II: IA04_02470.
Step 2: Anthranilate <=> N-(5-Phospho-D-ribosyl)anthranilate. N-(5-Phospho-D-ribosyl)anthranilate + Diphosphate <=> Anthranilate + 5-Phospho-alpha-D-ribose 1-diphosphate (R01073, EC 2.4.2.18). Catalysed by anthranilate phosphoribosyltransferase: IA04_02465.
Step 3: N-(5-Phospho-D-ribosyl)anthranilate <=> 1-(2-Carboxyphenylamino)-1-deoxy-D-ribulose 5-phosphate (R03509, EC 5.3.1.24). Catalysed by phosphoribosylanthranilate isomerase: IA04_02455.
Step 4: 1-(2-Carboxyphenylamino)-1-deoxy-D-ribulose 5-phosphate <=> Indoleglycerol phosphate. 1-(2-Carboxyphenylamino)-1-deoxy-D-ribulose 5-phosphate <=> Indoleglycerol phosphate + CO2 + H2O (R03508, EC 4.1.1.48). Catalysed by indole-3-glycerol phosphate synthase: IA04_02460.
Step 5: Indoleglycerol phosphate <=> L-Tryptophan. L-Serine + Indoleglycerol phosphate <=> L-Tryptophan + D-Glyceraldehyde 3-phosphate + H2O (R02722, EC 4.2.1.20). Catalysed by tryptophan synthase alpha chain: IA04_02445; tryptophan synthase beta chain: IA04_02450.

## Reaction sequence 10
Step 1: IMP <=> Xanthosine 5'-phosphate. IMP + NAD+ + H2O <=> Xanthosine 5'-phosphate + NADH + H+ (R01130, EC 1.1.1.205). Catalysed by IMP dehydrogenase: IA04_08770.
Step 2: Xanthosine 5'-phosphate <=> GMP. ATP + Xanthosine 5'-phosphate + Ammonia <=> AMP + Diphosphate + GMP (R01230, EC 6.3.5.2). Catalysed by GMP synthase (glutamine-hydrolysing): guaA (IA04_09190). Alternatively: ATP + Xanthosine 5'-phosphate + L-Glutamine + H2O <=> AMP + Diphosphate + GMP + L-Glutamate (R01231, EC 6.3.5.2). Catalysed by GMP synthase (glutamine-hydrolysing): guaA.
Step 3: GMP <=> GDP. ATP + GMP <=> ADP + GDP (R00332, EC 2.7.4.8). Catalysed by guanylate kinase: IA04_01635.
Step 4: GDP <=> GTP. ATP + GDP <=> ADP + GTP (R00330, EC 2.7.4.6). Catalysed by nucleoside-diphosphate kinase: IA04_06665.

## Reaction sequence 11
Step 1: UMP <=> UDP. ATP + UMP <=> ADP + UDP (R00158, EC 2.7.4.22). Catalysed by uridylate kinase: pyrH (IA04_02085).
Step 2: UDP <=> UTP. ATP + UDP <=> ADP + UTP (R00156, EC 2.7.4.6). Catalysed by nucleoside-diphosphate kinase: IA04_06665.
Step 3: UTP <=> CTP. ATP + UTP + Ammonia <=> ADP + Orthophosphate + CTP (R00571, EC 6.3.4.2). Catalysed by CTP synthase: IA04_09215. Alternatively: ATP + UTP + L-Glutamine + H2O <=> ADP + Orthophosphate + CTP + L-Glutamate (R00573, EC 6.3.4.2). Catalysed by CTP synthase: IA04_09215.
Step 4: CTP <=> CDP. ATP + CDP <=> ADP + CTP (R00570, EC 2.7.4.6). Catalysed by nucleoside-diphosphate kinase: IA04_06665.

This pathway is Metabolic pathways - Flavobacterium psychrophilum V4-24.
KEGG pathway fpw01100
Class: Pathway map
